One subsystem of The Consensus Genome-Scale Metabolic Model of Yeast (saranicolesousa/S4WC), a genome-scale metabolic model of Saccharomyces cerevisiae S288C: 40 reactions.

- phosphatidate (1-16:0, 2-16:1) [endoplasmic reticulum membrane] <-> phosphatidate (1-16:0, 2-16:1) [vacuolar membrane]. phosphatidate (1-16:0, 2-16:1) transport, ER membrane-vacuolar membrane, no gene assigned.
- phosphatidate (1-16:1, 2-16:1) [endoplasmic reticulum membrane] <-> phosphatidate (1-16:1, 2-16:1) [vacuolar membrane]. phosphatidate (1-16:1, 2-16:1) transport, ER membrane-vacuolar membrane, no gene assigned.
- phosphatidate (1-18:0, 2-16:1) [endoplasmic reticulum membrane] <-> phosphatidate (1-18:0, 2-16:1) [vacuolar membrane]. phosphatidate (1-18:0, 2-16:1) transport, ER membrane-vacuolar membrane, no gene assigned.
- phosphatidate (1-18:1, 2-16:1) [endoplasmic reticulum membrane] <-> phosphatidate (1-18:1, 2-16:1) [vacuolar membrane]. phosphatidate (1-18:1, 2-16:1) transport, ER membrane-vacuolar membrane, no gene assigned.
- phosphatidate (1-16:0, 2-18:1) [endoplasmic reticulum membrane] <-> phosphatidate (1-16:0, 2-18:1) [vacuolar membrane]. phosphatidate (1-16:0, 2-18:1) transport, ER membrane-vacuolar membrane, no gene assigned.
- phosphatidate (1-16:1, 2-18:1) [endoplasmic reticulum membrane] <-> phosphatidate (1-16:1, 2-18:1) [vacuolar membrane]. phosphatidate (1-16:1, 2-18:1) transport, ER membrane-vacuolar membrane, no gene assigned.
- phosphatidate (1-18:0, 2-18:1) [endoplasmic reticulum membrane] <-> phosphatidate (1-18:0, 2-18:1) [vacuolar membrane]. phosphatidate (1-18:0, 2-18:1) transport, ER membrane-vacuolar membrane, no gene assigned.
- phosphatidate (1-18:1, 2-18:1) [endoplasmic reticulum membrane] <-> phosphatidate (1-18:1, 2-18:1) [vacuolar membrane]. phosphatidate (1-18:1, 2-18:1) transport, ER membrane-vacuolar membrane, no gene assigned.
- 1-phosphatidyl-1D-myo-inositol (1-16:0, 2-16:1) [endoplasmic reticulum membrane] <-> 1-phosphatidyl-1D-myo-inositol (1-16:0, 2-16:1) [vacuolar membrane]. 1-phosphatidyl-1D-myo-inositol (1-16:0, 2-16:1) transport, ER membrane-vacuolar membrane, no gene assigned.
- 1-phosphatidyl-1D-myo-inositol (1-16:1, 2-16:1) [endoplasmic reticulum membrane] <-> 1-phosphatidyl-1D-myo-inositol (1-16:1, 2-16:1) [vacuolar membrane]. 1-phosphatidyl-1D-myo-inositol (1-16:1, 2-16:1) transport, ER membrane-vacuolar membrane, no gene assigned.
- 1-phosphatidyl-1D-myo-inositol (1-18:0, 2-16:1) [endoplasmic reticulum membrane] <-> 1-phosphatidyl-1D-myo-inositol (1-18:0, 2-16:1) [vacuolar membrane]. 1-phosphatidyl-1D-myo-inositol (1-18:0, 2-16:1) transport, ER membrane-vacuolar membrane, no gene assigned.
- 1-phosphatidyl-1D-myo-inositol (1-18:1, 2-16:1) [endoplasmic reticulum membrane] <-> 1-phosphatidyl-1D-myo-inositol (1-18:1, 2-16:1) [vacuolar membrane]. 1-phosphatidyl-1D-myo-inositol (1-18:1, 2-16:1) transport, ER membrane-vacuolar membrane, no gene assigned.
- 1-phosphatidyl-1D-myo-inositol (1-16:0, 2-18:1) [endoplasmic reticulum membrane] <-> 1-phosphatidyl-1D-myo-inositol (1-16:0, 2-18:1) [vacuolar membrane]. 1-phosphatidyl-1D-myo-inositol (1-16:0, 2-18:1) transport, ER membrane-vacuolar membrane, no gene assigned.
- 1-phosphatidyl-1D-myo-inositol (1-16:1, 2-18:1) [endoplasmic reticulum membrane] <-> 1-phosphatidyl-1D-myo-inositol (1-16:1, 2-18:1) [vacuolar membrane]. 1-phosphatidyl-1D-myo-inositol (1-16:1, 2-18:1) transport, ER membrane-vacuolar membrane, no gene assigned.
- 1-phosphatidyl-1D-myo-inositol (1-18:0, 2-18:1) [endoplasmic reticulum membrane] <-> 1-phosphatidyl-1D-myo-inositol (1-18:0, 2-18:1) [vacuolar membrane]. 1-phosphatidyl-1D-myo-inositol (1-18:0, 2-18:1) transport, ER membrane-vacuolar membrane, no gene assigned.
- 1-phosphatidyl-1D-myo-inositol (1-18:1, 2-18:1) [endoplasmic reticulum membrane] <-> 1-phosphatidyl-1D-myo-inositol (1-18:1, 2-18:1) [vacuolar membrane]. 1-phosphatidyl-1D-myo-inositol (1-18:1, 2-18:1) transport, ER membrane-vacuolar membrane, no gene assigned.
- phosphatidyl-L-serine (1-16:0, 2-16:1) [endoplasmic reticulum membrane] <-> phosphatidyl-L-serine (1-16:0, 2-16:1) [vacuolar membrane]. phosphatidyl-L-serine (1-16:0, 2-16:1) transport, ER membrane-vacuolar membrane, no gene assigned.
- phosphatidyl-L-serine (1-16:1, 2-16:1) [endoplasmic reticulum membrane] <-> phosphatidyl-L-serine (1-16:1, 2-16:1) [vacuolar membrane]. phosphatidyl-L-serine (1-16:1, 2-16:1) transport, ER membrane-vacuolar membrane, no gene assigned.
- phosphatidyl-L-serine (1-18:0, 2-16:1) [endoplasmic reticulum membrane] <-> phosphatidyl-L-serine (1-18:0, 2-16:1) [vacuolar membrane]. phosphatidyl-L-serine (1-18:0, 2-16:1) transport, ER membrane-vacuolar membrane, no gene assigned.
- phosphatidyl-L-serine (1-18:1, 2-16:1) [endoplasmic reticulum membrane] <-> phosphatidyl-L-serine (1-18:1, 2-16:1) [vacuolar membrane]. phosphatidyl-L-serine (1-18:1, 2-16:1) transport, ER membrane-vacuolar membrane, no gene assigned.
- phosphatidyl-L-serine (1-16:0, 2-18:1) [endoplasmic reticulum membrane] <-> phosphatidyl-L-serine (1-16:0, 2-18:1) [vacuolar membrane]. phosphatidyl-L-serine (1-16:0, 2-18:1) transport, ER membrane-vacuolar membrane, no gene assigned.
- phosphatidyl-L-serine (1-16:1, 2-18:1) [endoplasmic reticulum membrane] <-> phosphatidyl-L-serine (1-16:1, 2-18:1) [vacuolar membrane]. phosphatidyl-L-serine (1-16:1, 2-18:1) transport, ER membrane-vacuolar membrane, no gene assigned.
- phosphatidyl-L-serine (1-18:0, 2-18:1) [endoplasmic reticulum membrane] <-> phosphatidyl-L-serine (1-18:0, 2-18:1) [vacuolar membrane]. phosphatidyl-L-serine (1-18:0, 2-18:1) transport, ER membrane-vacuolar membrane, no gene assigned.
- phosphatidyl-L-serine (1-18:1, 2-18:1) [endoplasmic reticulum membrane] <-> phosphatidyl-L-serine (1-18:1, 2-18:1) [vacuolar membrane]. phosphatidyl-L-serine (1-18:1, 2-18:1) transport, ER membrane-vacuolar membrane, no gene assigned.
- phosphatidylethanolamine (1-16:0, 2-16:1) [vacuolar membrane] <-> phosphatidylethanolamine (1-16:0, 2-16:1) [endoplasmic reticulum membrane]. phosphatidylethanolamine (1-16:0, 2-16:1) transport, vacuolar membrane-ER membrane, no gene assigned.
- phosphatidylethanolamine (1-16:1, 2-16:1) [vacuolar membrane] <-> phosphatidylethanolamine (1-16:1, 2-16:1) [endoplasmic reticulum membrane]. phosphatidylethanolamine (1-16:1, 2-16:1) transport, vacuolar membrane-ER membrane, no gene assigned.
- phosphatidylethanolamine (1-18:0, 2-16:1) [vacuolar membrane] <-> phosphatidylethanolamine (1-18:0, 2-16:1) [endoplasmic reticulum membrane]. phosphatidylethanolamine (1-18:0, 2-16:1) transport, vacuolar membrane-ER membrane, no gene assigned.
- phosphatidylethanolamine (1-18:1, 2-16:1) [vacuolar membrane] <-> phosphatidylethanolamine (1-18:1, 2-16:1) [endoplasmic reticulum membrane]. phosphatidylethanolamine (1-18:1, 2-16:1) transport, vacuolar membrane-ER membrane, no gene assigned.
- phosphatidylethanolamine (1-16:0, 2-18:1) [vacuolar membrane] <-> phosphatidylethanolamine (1-16:0, 2-18:1) [endoplasmic reticulum membrane]. phosphatidylethanolamine (1-16:0, 2-18:1) transport, vacuolar membrane-ER membrane, no gene assigned.
- phosphatidylethanolamine (1-16:1, 2-18:1) [vacuolar membrane] <-> phosphatidylethanolamine (1-16:1, 2-18:1) [endoplasmic reticulum membrane]. phosphatidylethanolamine (1-16:1, 2-18:1) transport, vacuolar membrane-ER membrane, no gene assigned.
- phosphatidylethanolamine (1-18:0, 2-18:1) [vacuolar membrane] <-> phosphatidylethanolamine (1-18:0, 2-18:1) [endoplasmic reticulum membrane]. phosphatidylethanolamine (1-18:0, 2-18:1) transport, vacuolar membrane-ER membrane, no gene assigned.
- phosphatidylethanolamine (1-18:1, 2-18:1) [vacuolar membrane] <-> phosphatidylethanolamine (1-18:1, 2-18:1) [endoplasmic reticulum membrane]. phosphatidylethanolamine (1-18:1, 2-18:1) transport, vacuolar membrane-ER membrane, no gene assigned.
- 1-phosphatidyl-1D-myo-inositol 3-phosphate (1-16:0, 2-16:1) [vacuolar membrane] <-> 1-phosphatidyl-1D-myo-inositol 3-phosphate (1-16:0, 2-16:1) [endoplasmic reticulum membrane]. 1-phosphatidyl-1D-myo-inositol 3-phosphate (1-16:0, 2-16:1) transport, vacuolar membrane-ER membrane, no gene assigned.
- 1-phosphatidyl-1D-myo-inositol 3-phosphate (1-16:1, 2-16:1) [vacuolar membrane] <-> 1-phosphatidyl-1D-myo-inositol 3-phosphate (1-16:1, 2-16:1) [endoplasmic reticulum membrane]. 1-phosphatidyl-1D-myo-inositol 3-phosphate (1-16:1, 2-16:1) transport, vacuolar membrane-ER membrane, no gene assigned.
- 1-phosphatidyl-1D-myo-inositol 3-phosphate (1-18:0, 2-16:1) [vacuolar membrane] <-> 1-phosphatidyl-1D-myo-inositol 3-phosphate (1-18:0, 2-16:1) [endoplasmic reticulum membrane]. 1-phosphatidyl-1D-myo-inositol 3-phosphate (1-18:0, 2-16:1) transport, vacuolar membrane-ER membrane, no gene assigned.
- 1-phosphatidyl-1D-myo-inositol 3-phosphate (1-18:1, 2-16:1) [vacuolar membrane] <-> 1-phosphatidyl-1D-myo-inositol 3-phosphate (1-18:1, 2-16:1) [endoplasmic reticulum membrane]. 1-phosphatidyl-1D-myo-inositol 3-phosphate (1-18:1, 2-16:1) transport, vacuolar membrane-ER membrane, no gene assigned.
- 1-phosphatidyl-1D-myo-inositol 3-phosphate (1-16:0, 2-18:1) [vacuolar membrane] <-> 1-phosphatidyl-1D-myo-inositol 3-phosphate (1-16:0, 2-18:1) [endoplasmic reticulum membrane]. 1-phosphatidyl-1D-myo-inositol 3-phosphate (1-16:0, 2-18:1) transport, vacuolar membrane-ER membrane, no gene assigned.
- 1-phosphatidyl-1D-myo-inositol 3-phosphate (1-16:1, 2-18:1) [vacuolar membrane] <-> 1-phosphatidyl-1D-myo-inositol 3-phosphate (1-16:1, 2-18:1) [endoplasmic reticulum membrane]. 1-phosphatidyl-1D-myo-inositol 3-phosphate (1-16:1, 2-18:1) transport, vacuolar membrane-ER membrane, no gene assigned.
- 1-phosphatidyl-1D-myo-inositol 3-phosphate (1-18:0, 2-18:1) [vacuolar membrane] <-> 1-phosphatidyl-1D-myo-inositol 3-phosphate (1-18:0, 2-18:1) [endoplasmic reticulum membrane]. 1-phosphatidyl-1D-myo-inositol 3-phosphate (1-18:0, 2-18:1) transport, vacuolar membrane-ER membrane, no gene assigned.
- 1-phosphatidyl-1D-myo-inositol 3-phosphate (1-18:1, 2-18:1) [vacuolar membrane] <-> 1-phosphatidyl-1D-myo-inositol 3-phosphate (1-18:1, 2-18:1) [endoplasmic reticulum membrane]. 1-phosphatidyl-1D-myo-inositol 3-phosphate (1-18:1, 2-18:1) transport, vacuolar membrane-ER membrane, no gene assigned.

Subsystem: Transport [erm, vm]